Microbial metabolism in diverse environments - Oerskovia sp. KBS0722 (part 2 of 2)
KEGG pathway oek01120
Organism: Oerskovia sp. KBS0722 (Prokaryotes > Bacteria > Actinomycetota > Oerskovia)
Projected from a reference pathway through KEGG orthologs, so not all of it need apply to this organism.

Further reactions:
- (S)-Malate <=> Glyoxylate. (S)-Malate + CoA <=> Acetyl-CoA + H2O + Glyoxylate (R00472, EC 2.3.3.9). Catalysed by malate synthase: aceB (FFI11_016960).
- Pyruvate <=> Phosphoenolpyruvate. ATP + Pyruvate <=> ADP + Phosphoenolpyruvate (R00200, EC 2.7.1.40). Catalysed by pyruvate kinase: pyk (FFI11_012800).
- Phosphoenolpyruvate <=> Enolpyruvoyl-2-diphospho-5'-guanosine. Phosphoenolpyruvate + GTP <=> Enolpyruvoyl-2-diphospho-5'-guanosine + Diphosphate (R12646, EC 2.7.7.105). Catalysed by 2-phospho-L-lactate/phosphoenolpyruvate guanylyltransferase: cofC.
- Enolpyruvoyl-2-diphospho-5'-guanosine + 7,8-Didemethyl-8-hydroxy-5-deazariboflavin <=> Dehydro coenzyme F420-0. Enolpyruvoyl-2-diphospho-5'-guanosine + 7,8-Didemethyl-8-hydroxy-5-deazariboflavin <=> GMP + Dehydro coenzyme F420-0 (R12648, EC 2.7.8.28). Catalysed by LPPG:FO 2-phospho-L-lactate transferase: FFI11_000580.
- Pyruvate <=> Acetyl-CoA. Pyruvate + CoA + NAD+ <=> Acetyl-CoA + CO2 + NADH + H+ (R00209, EC 1.2.1.104). Catalysed by pyruvate dehydrogenase E1 component: aceE (FFI11_015410); dihydrolipoyl dehydrogenase: lpdA (FFI11_010025), lpdA (FFI11_014895); pyruvate dehydrogenase E2 component (dihydrolipoyllysine-residue acetyltransferase): sucB (FFI11_014900).
- Pyruvate <=> Acetyl-CoA. Acetyl-CoA + Formate <=> CoA + Pyruvate (R00212, EC 2.3.1.54). Catalysed by formate C-acetyltransferase: pflB (FFI11_014410).
- Succinate semialdehyde <=> Succinate. Succinate semialdehyde + NAD+ + H2O <=> Succinate + NADH + H+ (R00713, EC 1.2.1.16). Catalysed by succinate-semialdehyde dehydrogenase / glutarate-semialdehyde dehydrogenase: FFI11_008925, FFI11_011370.
- Succinate semialdehyde <=> Succinate. Succinate semialdehyde + NADP+ + H2O <=> Succinate + NADPH + H+ (R00714, EC 1.2.1.16, 1.2.1.79). Catalysed by succinate-semialdehyde dehydrogenase / glutarate-semialdehyde dehydrogenase: FFI11_008925, FFI11_011370.
- Oxaloacetate <=> Phosphoenolpyruvate. GTP + Oxaloacetate <=> GDP + Phosphoenolpyruvate + CO2 (R00431, EC 4.1.1.32). Catalysed by phosphoenolpyruvate carboxykinase (GTP): FFI11_007660.
- Oxaloacetate <=> Phosphoenolpyruvate. ITP + Oxaloacetate <=> IDP + Phosphoenolpyruvate + CO2 (R00726, EC 4.1.1.32). Catalysed by phosphoenolpyruvate carboxykinase (GTP): FFI11_007660.
- L-Glutamate <=> L-Glutamine. 2 L-Glutamate + NADP+ <=> L-Glutamine + 2-Oxoglutarate + NADPH + H+ (R00114, EC 1.4.1.13). Catalysed by glutamate synthase (NADPH) large chain: gltB; glutamate synthase (NADPH) small chain: FFI11_012795.
- L-Glutamate <=> 2-Oxoglutarate. L-Glutamate + NAD+ + H2O <=> 2-Oxoglutarate + Ammonia + NADH + H+ (R00243, EC 1.4.1.3). Catalysed by glutamate dehydrogenase (NAD(P)+): FFI11_018315.
- 2-Oxoglutarate <=> Succinyl-CoA. 2-Oxoglutarate + CoA + NAD+ <=> Succinyl-CoA + CO2 + NADH + H+ (R08549, EC 1.2.1.105). Catalysed by dihydrolipoyl dehydrogenase: lpdA; multifunctional 2-oxoglutarate metabolism enzyme: FFI11_017780.
- L-Glutamate <=> 4-Aminobutanoate. L-Glutamate <=> 4-Aminobutanoate + CO2 (R00261, EC 4.1.1.15). Catalysed by glutamate decarboxylase: FFI11_002505.
- L-Glutamate <=> L-Glutamyl-tRNA(Glu). tRNA(Glu) + L-Glutamate + ATP <=> L-Glutamyl-tRNA(Glu) + Diphosphate + AMP (R05578, EC 6.1.1.17). Catalysed by glutamyl-tRNA synthetase: FFI11_009945.
- L-Glutamyl-tRNA(Glu) <=> (S)-4-Amino-5-oxopentanoate. L-Glutamyl-tRNA(Glu) + NADPH + H+ <=> (S)-4-Amino-5-oxopentanoate + tRNA(Glu) + NADP+ (R04109, EC 1.2.1.70). Catalysed by glutamyl-tRNA reductase: FFI11_002205.
- (S)-4-Amino-5-oxopentanoate <=> 5-Aminolevulinate. 5-Aminolevulinate <=> (S)-4-Amino-5-oxopentanoate (R02272, EC 5.4.3.8). Catalysed by glutamate-1-semialdehyde 2,1-aminomutase: hemL (FFI11_002235).
- 5-Aminolevulinate <=> Porphobilinogen. 2 5-Aminolevulinate <=> Porphobilinogen + 2 H2O (R00036, EC 4.2.1.24). Catalysed by porphobilinogen synthase: hemB (FFI11_002230).
- Porphobilinogen <=> Hydroxymethylbilane. 4 Porphobilinogen + H2O <=> Hydroxymethylbilane + 4 Ammonia (R00084, EC 2.5.1.61). Catalysed by hydroxymethylbilane synthase: hemC (FFI11_002220).
- Hydroxymethylbilane <=> Uroporphyrinogen III. Hydroxymethylbilane <=> Uroporphyrinogen III + H2O (R03165, EC 4.2.1.75). Catalysed by uroporphyrinogen-III synthase: FFI11_002225.
- Uroporphyrinogen III <=> Precorrin 2. 2 S-Adenosyl-L-methionine + Uroporphyrinogen III <=> 2 S-Adenosyl-L-homocysteine + Precorrin 2 (R03194, EC 2.1.1.107). Catalysed by uroporphyrin-III C-methyltransferase / precorrin-2 dehydrogenase / sirohydrochlorin ferrochelatase: cobA (FFI11_009050).
- Precorrin 2 <=> Sirohydrochlorin. Precorrin 2 + NAD+ <=> Sirohydrochlorin + NADH + H+ (R03947, EC 1.3.1.76). Catalysed by uroporphyrin-III C-methyltransferase / precorrin-2 dehydrogenase / sirohydrochlorin ferrochelatase: cobA.
- Isocitrate <=> Glyoxylate. Isocitrate <=> Succinate + Glyoxylate (R00479, EC 4.1.3.1). Catalysed by isocitrate/methylisocitrate lyase: aceA.
- 3-Phospho-D-glycerate <=> 3-Phosphonooxypyruvate. 3-Phospho-D-glycerate + NAD+ <=> 3-Phosphonooxypyruvate + NADH + H+ (R01513, EC 1.1.1.95). Catalysed by D-3-phosphoglycerate dehydrogenase / 2-oxoglutarate reductase: FFI11_007645, serA (FFI11_011580).
- D-Fructose 6-phosphate <=> D-Erythrose 4-phosphate. D-Fructose 6-phosphate + Orthophosphate <=> Acetyl phosphate + D-Erythrose 4-phosphate + H2O (R00761, EC 4.1.2.22). Catalysed by xylulose-5-phosphate/fructose-6-phosphate phosphoketolase: FFI11_008950.
- D-Fructose 6-phosphate <=> D-Fructose 1,6-bisphosphate. Diphosphate + D-Fructose 6-phosphate <=> Orthophosphate + D-Fructose 1,6-bisphosphate (R00764, EC 2.7.1.90). Catalysed by diphosphate-dependent phosphofructokinase: FFI11_014670; ATP-dependent phosphofructokinase / diphosphate-dependent phosphofructokinase: FFI11_012960.
- D-Ribose 5-phosphate <=> 5-Phospho-alpha-D-ribose 1-diphosphate. ATP + D-Ribose 5-phosphate <=> AMP + 5-Phospho-alpha-D-ribose 1-diphosphate (R01049, EC 2.7.6.1). Catalysed by ribose-phosphate pyrophosphokinase: FFI11_018955.
- L-Serine <=> O-Acetyl-L-serine. L-Serine + Acetyl-CoA <=> O-Acetyl-L-serine + CoA (R00586, EC 2.3.1.30). Catalysed by serine O-acetyltransferase: cysE (FFI11_010805).
- Hydrogen sulfide + O-Acetyl-L-serine <=> Acetate + L-Cysteine. O-Acetyl-L-serine + Hydrogen sulfide <=> L-Cysteine + Acetate (R00897, EC 2.5.1.47). Catalysed by cysteine synthase: cysK (FFI11_010810).
- L-Serine <=> 5,10-Methylenetetrahydromethanopterin. L-Serine + 5,6,7,8-Tetrahydromethanopterin <=> 5,10-Methylenetetrahydromethanopterin + Glycine + H2O (R09099, EC 2.1.2.1). Catalysed by glycine hydroxymethyltransferase: FFI11_009280.
- 2-Phospho-D-glycerate <=> 3-Phospho-D-glycerate (R01518, EC 5.4.2.11). Catalysed by 2,3-bisphosphoglycerate-dependent phosphoglycerate mutase: FFI11_000420, FFI11_002705; 2,3-bisphosphoglycerate-dependent phosphoglycerate mutase: FFI11_007125.
- alpha-D-Glucose 6-phosphate <=> beta-D-Fructose 6-phosphate (R02740, EC 5.3.1.9). Catalysed by glucose-6-phosphate isomerase: FFI11_001595.
- Maleylpyruvate <=> 3-Fumarylpyruvate (R03868, EC 5.2.1.4). Catalysed by maleylpyruvate isomerase: FFI11_015985.
- 2,3-Dihydroxytoluene <=> 2-Hydroxy-6-keto-2,4-heptadienoate. 2,3-Dihydroxytoluene + Oxygen <=> 2-Hydroxy-6-keto-2,4-heptadienoate (R04089, EC 1.13.11.2). Catalysed by catechol 2,3-dioxygenase: FFI11_009720.
- D-Gluconic acid <=> 6-Phospho-D-gluconate. ATP + D-Gluconic acid <=> ADP + 6-Phospho-D-gluconate (R01737, EC 2.7.1.12). Catalysed by gluconokinase: FFI11_005155.
- L-Aspartate 4-semialdehyde <=> (2S,4S)-4-Hydroxy-2,3,4,5-tetrahydrodipicolinate. L-Aspartate 4-semialdehyde + Pyruvate <=> (2S,4S)-4-Hydroxy-2,3,4,5-tetrahydrodipicolinate + H2O (R10147, EC 4.3.3.7). Catalysed by 4-hydroxy-tetrahydrodipicolinate synthase: dapA (FFI11_011375), FFI11_015840, dapA (FFI11_018720).
- 3-Oxopimeloyl-CoA <=> Glutaryl-CoA. 3-Oxopimeloyl-CoA + CoA <=> Glutaryl-CoA + Acetyl-CoA (R05586, EC 2.3.1.16). Catalysed by acetyl-CoA acyltransferase: FFI11_014355.
- Ammonia <=> L-Glutamine. ATP + L-Glutamate + Ammonia <=> ADP + Orthophosphate + L-Glutamine (R00253, EC 6.3.1.2). Catalysed by glutamine synthetase: glnA (FFI11_014965), FFI11_015235.
- O-Succinyl-L-homoserine + Hydrogen sulfide <=> L-Homocysteine + Succinate (R01288, EC 2.5.1.48, 2.5.1.-). Catalysed by cystathionine gamma-synthase: FFI11_010120, FFI11_018480; O-succinylhomoserine sulfhydrylase: FFI11_005940.
- Thiosulfate <=> Sulfite. Thiosulfate + Cyanide ion <=> Sulfite + Thiocyanate (R01931, EC 2.8.1.1). Catalysed by thiosulfate/3-mercaptopyruvate sulfurtransferase: FFI11_008845, FFI11_009825.
- D-Glucose 1-phosphate <=> UDP-glucose. UTP + D-Glucose 1-phosphate <=> Diphosphate + UDP-glucose (R00289, EC 2.7.7.9). Catalysed by UTP--glucose-1-phosphate uridylyltransferase: FFI11_013495.
- O-Phospho-L-serine <=> L-Serine. O-Phospho-L-serine + H2O <=> L-Serine + Orthophosphate (R00582, EC 3.1.3.3). Catalysed by phosphoserine phosphatase: serB (FFI11_012240).
- Ethanol <=> Acetaldehyde. Ethanol + NAD+ <=> Acetaldehyde + NADH + H+ (R00754, EC 1.1.1.1). Catalysed by acetaldehyde dehydrogenase / alcohol dehydrogenase: adhE; alcohol dehydrogenase, propanol-preferring: adhP (FFI11_011785).
- D-Fructose 1-phosphate <=> Glycerone phosphate. D-Fructose 1-phosphate <=> Glycerone phosphate + D-Glyceraldehyde (R02568, EC 4.1.2.13). Catalysed by fructose-bisphosphate aldolase, class II: fbaA, FFI11_009410.
- alpha-D-Glucose <=> beta-D-Glucose (R01602, EC 5.1.3.3). Catalysed by aldose 1-epimerase: FFI11_009615, FFI11_017790.
- beta-D-Glucose <=> beta-D-Glucose 6-phosphate. ATP + beta-D-Glucose <=> ADP + beta-D-Glucose 6-phosphate (R01600, EC 2.7.1.2). Catalysed by glucokinase: FFI11_009400, FFI11_013335, FFI11_014685, FFI11_015845, FFI11_016250.
- beta-D-Glucose <=> beta-D-Glucose 6-phosphate. Polyphosphate + beta-D-Glucose <=> Polyphosphate + beta-D-Glucose 6-phosphate (R02187, EC 2.7.1.63). Catalysed by polyphosphate glucokinase: FFI11_008740, FFI11_015265.
- alpha-D-Glucose <=> alpha-D-Glucose 6-phosphate. ATP + alpha-D-Glucose <=> ADP + alpha-D-Glucose 6-phosphate (R01786, EC 2.7.1.2). Catalysed by glucokinase: FFI11_009400, FFI11_013335, FFI11_014685, FFI11_015845, FFI11_016250.
- alpha-D-Glucose <=> alpha-D-Glucose 6-phosphate. Polyphosphate + alpha-D-Glucose <=> Polyphosphate + alpha-D-Glucose 6-phosphate (R02189, EC 2.7.1.63). Catalysed by polyphosphate glucokinase: FFI11_008740, FFI11_015265.
- D-Glucose 1-phosphate <=> alpha-D-Glucose 6-phosphate (R00959, EC 5.4.2.2). Catalysed by phosphoglucomutase: FFI11_005260.
- Butanal <=> Butanoyl-CoA. Butanal + CoA + NAD+ <=> Butanoyl-CoA + NADH + H+ (R01172, EC 1.2.1.10). Catalysed by acetaldehyde dehydrogenase / alcohol dehydrogenase: adhE.
- Benzoyl phosphate <=> Benzoate. Benzoyl phosphate + H2O <=> Benzoate + Orthophosphate (R01421, EC 3.6.1.7). Catalysed by acylphosphatase: FFI11_009670.
- Cholesterol <=> Cholest-4-en-3-one. Cholesterol + Oxygen <=> Cholest-4-en-3-one + Hydrogen peroxide (R01459, EC 1.1.3.6). Catalysed by cholesterol oxidase: FFI11_013480.
- Pyridoxamine <=> Pyridoxal. Pyridoxamine + H2O + Oxygen <=> Pyridoxal + Ammonia + Hydrogen peroxide (R01710, EC 1.4.3.5). Catalysed by pyridoxamine 5'-phosphate oxidase: pdxH (FFI11_015980).
- Pyridoxine <=> Pyridoxal. Pyridoxine + Oxygen <=> Pyridoxal + Hydrogen peroxide (R01711, EC 1.4.3.5). Catalysed by pyridoxamine 5'-phosphate oxidase: pdxH.
- L-Homoserine <=> O-Phospho-L-homoserine. ATP + L-Homoserine <=> ADP + O-Phospho-L-homoserine (R01771, EC 2.7.1.39). Catalysed by homoserine kinase: FFI11_017695.
- O-Phospho-L-homoserine <=> L-Threonine. O-Phospho-L-homoserine + H2O <=> L-Threonine + Orthophosphate (R01466, EC 4.2.3.1). Catalysed by threonine synthase: FFI11_017700.
- L-Threonine <=> Glycine. L-Threonine <=> Glycine + Acetaldehyde (R00751, EC 4.1.2.48). Catalysed by threonine aldolase: FFI11_004765.
- L-Homoserine <=> L-Aspartate 4-semialdehyde. L-Homoserine + NAD+ <=> L-Aspartate 4-semialdehyde + NADH + H+ (R01773, EC 1.1.1.3). Catalysed by homoserine dehydrogenase: FFI11_017705.
- L-Homoserine <=> L-Aspartate 4-semialdehyde. L-Homoserine + NADP+ <=> L-Aspartate 4-semialdehyde + NADPH + H+ (R01775, EC 1.1.1.3). Catalysed by homoserine dehydrogenase: FFI11_017705.
- L-Homoserine <=> O-Succinyl-L-homoserine. Succinyl-CoA + L-Homoserine <=> CoA + O-Succinyl-L-homoserine (R01777, EC 2.3.1.46). Catalysed by homoserine O-acetyltransferase/O-succinyltransferase: FFI11_000570.
- Androstenedione <=> Androsta-1,4-diene-3,17-dione. Androstenedione + Acceptor <=> Androsta-1,4-diene-3,17-dione + Reduced acceptor (R09884, EC 1.3.99.4). Catalysed by 3-oxosteroid 1-dehydrogenase: FFI11_012845.
- (S)-Lactate <=> Pyruvate. (S)-Lactate + NAD+ <=> Pyruvate + NADH + H+ (R00703, EC 1.1.1.27). Catalysed by L-lactate dehydrogenase: FFI11_011550.
- N-Succinyl-LL-2,6-diaminoheptanedioate <=> LL-2,6-Diaminoheptanedioate. N-Succinyl-LL-2,6-diaminoheptanedioate + H2O <=> Succinate + LL-2,6-Diaminoheptanedioate (R02734, EC 3.5.1.18). Catalysed by succinyl-diaminopimelate desuccinylase: FFI11_016695.
- LL-2,6-Diaminoheptanedioate <=> meso-2,6-Diaminoheptanedioate (R02735, EC 5.1.1.7). Catalysed by diaminopimelate epimerase: FFI11_011530.
- meso-2,6-Diaminoheptanedioate <=> L-Lysine. meso-2,6-Diaminoheptanedioate <=> L-Lysine + CO2 (R00451, EC 4.1.1.20). Catalysed by diaminopimelate decarboxylase: lysA (FFI11_017715).
- D-Allose 6-phosphate <=> D-Allulose 6-phosphate (R09030, EC 5.3.1.6). Catalysed by ribose 5-phosphate isomerase B: FFI11_010770.
- 7-Methyl-3-oxo-6-octenoyl-CoA <=> 5-Methylhex-4-enoyl-CoA + Acetyl-CoA. 7-Methyl-3-oxo-6-octenoyl-CoA + CoA <=> 5-Methylhex-4-enoyl-CoA + Acetyl-CoA (R08091, EC 2.3.1.16). Catalysed by acetyl-CoA acyltransferase: FFI11_014355.
- 5-Methyl-3-oxo-4-hexenoyl-CoA <=> 3-Methylcrotonyl-CoA. 5-Methyl-3-oxo-4-hexenoyl-CoA + CoA <=> 3-Methylcrotonyl-CoA + Acetyl-CoA (R08095, EC 2.3.1.16). Catalysed by acetyl-CoA acyltransferase: FFI11_014355.
- O-Phospho-L-serine <=> 3-Phosphonooxypyruvate. O-Phospho-L-serine + 2-Oxoglutarate <=> 3-Phosphonooxypyruvate + L-Glutamate (R04173, EC 2.6.1.52). Catalysed by phosphoserine aminotransferase: FFI11_019275.
- 2,3,4,5-Tetrahydrodipicolinate <=> (2S,4S)-4-Hydroxy-2,3,4,5-tetrahydrodipicolinate. 2,3,4,5-Tetrahydrodipicolinate + NAD+ + H2O <=> (2S,4S)-4-Hydroxy-2,3,4,5-tetrahydrodipicolinate + NADH + H+ (R04198, EC 1.17.1.8). Catalysed by 4-hydroxy-tetrahydrodipicolinate reductase: FFI11_011345.
- 2,3,4,5-Tetrahydrodipicolinate <=> (2S,4S)-4-Hydroxy-2,3,4,5-tetrahydrodipicolinate. 2,3,4,5-Tetrahydrodipicolinate + NADP+ + H2O <=> (2S,4S)-4-Hydroxy-2,3,4,5-tetrahydrodipicolinate + NADPH + H+ (R04199, EC 1.17.1.8). Catalysed by 4-hydroxy-tetrahydrodipicolinate reductase: FFI11_011345.
- 2,3,4,5-Tetrahydrodipicolinate <=> N-Succinyl-2-L-amino-6-oxoheptanedioate. Succinyl-CoA + 2,3,4,5-Tetrahydrodipicolinate + H2O <=> CoA + N-Succinyl-2-L-amino-6-oxoheptanedioate (R04365, EC 2.3.1.117). Catalysed by 2,3,4,5-tetrahydropyridine-2,6-dicarboxylate N-succinyltransferase: dapD (FFI11_016700).
- N-Succinyl-LL-2,6-diaminoheptanedioate <=> N-Succinyl-2-L-amino-6-oxoheptanedioate. N-Succinyl-LL-2,6-diaminoheptanedioate + 2-Oxoglutarate <=> N-Succinyl-2-L-amino-6-oxoheptanedioate + L-Glutamate (R04475, EC 2.6.1.17). Catalysed by acetylornithine/N-succinyldiaminopimelate aminotransferase: FFI11_011980; N-succinyldiaminopimelate aminotransferase: FFI11_016375.
- 3-Sulfocatechol <=> 2-Hydroxymuconate. 3-Sulfocatechol + Oxygen + H2O <=> 2-Hydroxymuconate + Sulfite (R07795, EC 1.13.11.2). Catalysed by catechol 2,3-dioxygenase: FFI11_009720.
- trans-3-Chloro-2-propene-1-ol <=> trans-3-Chloroallyl aldehyde. trans-3-Chloro-2-propene-1-ol + NAD+ <=> trans-3-Chloroallyl aldehyde + NADH + H+ (R05233, EC 1.1.1.1). Catalysed by acetaldehyde dehydrogenase / alcohol dehydrogenase: adhE; alcohol dehydrogenase, propanol-preferring: adhP.
- cis-3-Chloro-2-propene-1-ol <=> cis-3-Chloroallyl aldehyde. cis-3-Chloro-2-propene-1-ol + NAD+ <=> cis-3-Chloroallyl aldehyde + NADH + H+ (R05234, EC 1.1.1.1). Catalysed by acetaldehyde dehydrogenase / alcohol dehydrogenase: adhE; alcohol dehydrogenase, propanol-preferring: adhP.
- 3-Vinylcatechol <=> 2-Hydroxy-6-oxoocta-2,4,7-trienoate. 3-Vinylcatechol + Oxygen <=> 2-Hydroxy-6-oxoocta-2,4,7-trienoate (R05404, EC 1.13.11.2). Catalysed by catechol 2,3-dioxygenase: FFI11_009720.
- Benzoylacetyl-CoA <=> Benzoyl-CoA. Benzoylacetyl-CoA + CoA <=> Benzoyl-CoA + Acetyl-CoA (R05506, EC 2.3.1.16). Catalysed by acetyl-CoA acyltransferase: FFI11_014355.
- Phenylpropanoate <=> cis-3-(Carboxy-ethyl)-3,5-cyclo-hexadiene-1,2-diol. Phenylpropanoate + Oxygen + NADH + H+ <=> cis-3-(Carboxy-ethyl)-3,5-cyclo-hexadiene-1,2-diol + NAD+ (R06782, EC 1.14.12.19). Catalysed by 3-phenylpropionate/trans-cinnamate dioxygenase ferredoxin reductase component: FFI11_000860, FFI11_004130, FFI11_009165; 3-phenylpropionate/trans-cinnamate dioxygenase ferredoxin component: FFI11_012160.
- 4-Chlorocatechol <=> 5-Chloro-2-hydroxymuconic semialdehyde. 4-Chlorocatechol + Oxygen <=> 5-Chloro-2-hydroxymuconic semialdehyde (R05406, EC 1.13.11.2). Catalysed by catechol 2,3-dioxygenase: FFI11_009720.
- N-Cyclohexylformamide <=> Cyclohexyl isocyanide. N-Cyclohexylformamide <=> Cyclohexyl isocyanide + H2O (R05771, EC 4.2.1.103). Catalysed by cyclohexyl-isocyanide hydratase: FFI11_011505.
- 1-Hydroxymethylnaphthalene <=> 1-Naphthaldehyde. 1-Hydroxymethylnaphthalene + NAD+ <=> 1-Naphthaldehyde + NADH + H+ (R06917, EC 1.1.1.1). Catalysed by acetaldehyde dehydrogenase / alcohol dehydrogenase: adhE; alcohol dehydrogenase, propanol-preferring: adhP.
- (2-Naphthyl)methanol <=> 2-Naphthaldehyde. (2-Naphthyl)methanol + NAD+ <=> 2-Naphthaldehyde + NADH + H+ (R06927, EC 1.1.1.1). Catalysed by acetaldehyde dehydrogenase / alcohol dehydrogenase: adhE; alcohol dehydrogenase, propanol-preferring: adhP.
- Methanesulfonic acid <=> Sulfite. Methanesulfonic acid + Reduced FMN + Oxygen <=> FMN + Sulfite + H2O + Formaldehyde (R10206, EC 1.14.14.34, 1.14.14.5). Catalysed by FMN reductase: FFI11_003040, FFI11_006165, FFI11_018415; alkanesulfonate monooxygenase: FFI11_006145.
- 2-Aminoethylphosphonate <=> Phosphonoacetaldehyde. 2-Aminoethylphosphonate + Oxygen + H2O <=> Phosphonoacetaldehyde + Ammonia + Hydrogen peroxide (R13389, EC 1.5.3.27). Catalysed by 2-(methylaminoethyl)phosphonate oxidase: FFI11_001965.
- 3,24-Dioxocholest-4-en-26-oyl-CoA <=> 3-Oxochol-4-en-24-oyl-CoA. 3,24-Dioxocholest-4-en-26-oyl-CoA + CoA <=> 3-Oxochol-4-en-24-oyl-CoA + Propanoyl-CoA (R13467, EC 2.3.1.16). Catalysed by acetyl-CoA acyltransferase: FFI11_014355.
- 3,22-Dioxochol-4-en-24-oyl-CoA <=> 3-Oxopregnene-20-carboxyl-CoA. 3,22-Dioxochol-4-en-24-oyl-CoA + CoA <=> 3-Oxopregnene-20-carboxyl-CoA + Acetyl-CoA (R13471, EC 2.3.1.16). Catalysed by acetyl-CoA acyltransferase: FFI11_014355.
- 3-[(3aS,4S,5R,7aS)-5-Hydroxy-7a-methyl-1-oxooctahydro-1H-inden-4-yl]-3-oxopropanoyl-CoA <=> (3aS,4S,5R,7aS)-5-Hydroxy-7a-methyl-1-oxooctahydro-1H-indene-4-carboxyl-CoA + Acetyl-CoA. 3-[(3aS,4S,5R,7aS)-5-Hydroxy-7a-methyl-1-oxooctahydro-1H-inden-4-yl]-3-oxopropanoyl-CoA + CoA <=> (3aS,4S,5R,7aS)-5-Hydroxy-7a-methyl-1-oxooctahydro-1H-indene-4-carboxyl-CoA + Acetyl-CoA (R13479, EC 2.3.1.16). Catalysed by acetyl-CoA acyltransferase: FFI11_014355.
- 9-Carboxy-6-methyl-3,7-dioxononanoyl-CoA <=> 7-Carboxy-4-methyl-5-oxoheptanoyl-CoA. 9-Carboxy-6-methyl-3,7-dioxononanoyl-CoA + CoA <=> 7-Carboxy-4-methyl-5-oxoheptanoyl-CoA + Acetyl-CoA (R13483, EC 2.3.1.16). Catalysed by acetyl-CoA acyltransferase: FFI11_014355.

Modules complete in this genome:
- Pentose phosphate pathway (Pentose phosphate cycle) (M00004)
- Pentose phosphate pathway, oxidative phase, glucose-6P => ribulose-5P (M00006)
- Pentose phosphate pathway, non-oxidative phase, fructose-6P => ribose-5P (M00007)
- Dissimilatory nitrate reduction, nitrate => ammonia (M00530)
- Phosphate acetyltransferase-acetate kinase pathway, acetyl-CoA => acetate (M00579)
- CAM (Crassulacean acid metabolism), dark (M00168)
- Methylcitrate cycle (M00982)

Related pathways:
- Glycolysis / Gluconeogenesis; Citrate cycle (TCA cycle); Pentose phosphate pathway; Fructose and mannose metabolism; Purine metabolism; Glycine, serine and threonine metabolism; Lysine biosynthesis; Lysine degradation; Tyrosine metabolism; Phenylalanine metabolism; Chlorocyclohexane and chlorobenzene degradation; Benzoate degradation; Inositol phosphate metabolism; Pyruvate metabolism; Xylene degradation; Chloroalkane and chloroalkene degradation; Naphthalene degradation; Glyoxylate and dicarboxylate metabolism; Methane metabolism; Carbon fixation by Calvin cycle; Other carbon fixation pathways; Vitamin B6 metabolism; Nicotinate and nicotinamide metabolism; Pinene, camphor and geraniol degradation; Nitrogen metabolism; Sulfur metabolism; Steroid degradation
